AGORA2 Salmonella enterica subsp enterica serovar Montevideo str IA 2010008286: Ubiquinone and other terpenoid-quinone biosynthesis
Organism: Salmonella enterica subsp enterica serovar Montevideo str IA 2010008286
24 reactions and 18 genes.

1. oxidoreductase, EC 1.14.13.-
   2-Octaprenyl-3-methyl-6-methoxy-1,4-benzoquinone + NADPH + O2 → H2O + NADP+ + 2-Octaprenyl-3-methyl-5-hydroxy-6-methoxy-1,4-benzoquinone  (cytosol)
   Genes: 882868.3.2314_16.peg
   MetaNetX MNXR60025

2. 3-demethylubiquinone-9 3-o-methyltransferase, EC 2.1.1.64
   S-Adenosyl-L-methionine + 2-Octaprenyl-3-methyl-5-hydroxy-6-methoxy-1,4-benzoquinone ⇌ S-Adenosyl-L-homocysteine + Ubiquinone-8  (cytosol)
   Genes: 882868.3.2779_11.peg or 882868.3.2779_11.peg or 882868.3.358_11.peg or 882868.3.358_11.peg
   MetaNetX MNXR85363

3. S-adenosylmethione:2-demthylmenaquinone methyltransferase (menaquinone 8)
   2-Demethylmenaquinone 8 + S-Adenosyl-L-methionine ⇌ S-Adenosyl-L-homocysteine + H+ + Menaquinone 8  (cytosol)
   Genes: 882868.3.3002.peg
   MetaNetX MNXR68360

4. S-adenosylmethione:2-demthylmenaquinole methyltransferase (menaquinone 8), EC 2.1.1.163
   2-Demethylmenaquinol 8 + S-Adenosyl-L-methionine → S-Adenosyl-L-homocysteine + H+ + Menaquinol 8  (cytosol)
   MetaNetX MNXR710

5. Chorismate pyruvate lyase, EC 4.1.3.40
   chorismate → 4-hydroxybenzoate + Pyruvate  (cytosol)
   Genes: 882868.3.64_1.peg
   MetaNetX MNXR1161

6. Hydroxybenzoate octaprenyltransferase, EC 2.5.1.39
   4-hydroxybenzoate + all-trans-Octaprenyl diphosphate → 3-Octaprenyl-4-hydroxybenzoate + Diphosphate  (cytosol)
   Genes: 882868.3.65_4.peg
   MetaNetX MNXR55621

7. Octaprenyl-hydroxybenzoate decarboxylase, EC 4.1.1.-
   3-Octaprenyl-4-hydroxybenzoate + H+ → 2-Octaprenylphenol + CO2  (cytosol)
   Genes: 882868.3.3010_6.peg
   MetaNetX MNXR3978

8. R04987, EC 1.14.13.-
   2-Octaprenylphenol + H+ + NADPH + O2 → 2-Octaprenyl-6-hydroxyphenol + H2O + NADP+  (cytosol)
   Genes: 882868.3.1072.peg
   MetaNetX MNXR15867

9. 2-octaprenyl-6-hydroxyphenol methylase, EC 2.1.1.222, 2.1.1.64
   2-Octaprenyl-6-hydroxyphenol + S-Adenosyl-L-methionine → 2-Octaprenyl-6-methoxyphenol + S-Adenosyl-L-homocysteine + H+  (cytosol)
   Genes: 882868.3.2779_11.peg or 882868.3.2779_11.peg or 882868.3.358_11.peg or 882868.3.358_11.peg
   MetaNetX MNXR3953

10. 2-octaprenyl-6-methoxyphenol hydroxylase, EC 1.14.13.-
   2-Octaprenyl-6-methoxyphenol + O2 → 2-Octaprenyl-6-methoxy-1,4-benzoquinone + H2O  (cytosol)
   Genes: 882868.3.1071.peg
   MetaNetX MNXR80794

11. 2-octaprenyl-6-methoxyphenol hydroxylase (anaerobic), EC 1.14.13.-
   2-Octaprenyl-6-methoxyphenol + 2 ATP + 3 H2O + NAD+ → 2-Octaprenyl-6-methoxy-1,4-benzoquinol + 2 ADP + 3 H+ + NADH + 2 phosphate  (cytosol)

12. 2-Octaprenyl-6-methoxy-benzoquinol methylase, EC 2.1.1.201
   2-Octaprenyl-6-methoxy-1,4-benzoquinol + S-Adenosyl-L-methionine → 2-Octaprenyl-3-methyl-6-methoxy- 1,4-benzoquinol + S-Adenosyl-L-homocysteine + H+  (cytosol)
   MetaNetX MNXR69584

13. 2-Octaprenyl-3-methyl-6-methoxy-1,4-benzoquinol hydroxylase (anaerobic), EC 1.14.13.-
   2-Octaprenyl-3-methyl-6-methoxy- 1,4-benzoquinol + 2 ATP + 3 H2O + NAD+ → 2-Octaprenyl-3-methyl-5-hydroxy-6-methoxy-1,4-benzoquinol + 2 ADP + 3 H+ + NADH + 2 phosphate  (cytosol)
   MetaNetX MNXR69587

14. 3-Dimethylubiquinonol 3-methyltransferase, EC 2.1.1.64
   2-Octaprenyl-3-methyl-5-hydroxy-6-methoxy-1,4-benzoquinol + S-Adenosyl-L-methionine → S-Adenosyl-L-homocysteine + H+ + Ubiquinol-8  (cytosol)
   MetaNetX MNXR1632

15. 2-Octaprenylphenol hydroxylase (anaerobic)
   2-Octaprenylphenol + 2 ATP + 3 H2O + NAD+ → 2-Octaprenyl-6-hydroxyphenol + 2 ADP + 3 H+ + NADH + 2 phosphate  (cytosol)
   MetaNetX MNXR3981

16. isochorismate synthase, EC 5.4.99.6
   chorismate ⇌ Isochorismate  (cytosol)
   Genes: 882868.3.2749.peg
   MetaNetX MNXR3070

17. 2-succinyl-5-enolpyruvyl-6-hydroxy-3-cyclohexene-1-carboxylic-acid synthase, EC 2.2.1.9
   2-Oxoglutarate + H+ + Isochorismate → 2-Succinyl-5-enolpyruvyl-6-hydroxy-3-cyclohexene-1-carboxylate + CO2  (cytosol)
   Genes: 882868.3.2750.peg
   MetaNetX MNXR57284

18. 2-succinyl-6-hydroxy-2,4-cyclohexadiene-1-carboxylate synthase, EC 4.2.99.20
   2-Succinyl-5-enolpyruvyl-6-hydroxy-3-cyclohexene-1-carboxylate → 2-Succinyl-6-hydroxy-2,4-cyclohexadiene-1-carboxylate + Pyruvate  (cytosol)
   Genes: 882868.3.2751.peg
   MetaNetX MNXR57288

19. O-succinylbenzoate-CoA synthase, EC 4.2.1.-
   2-Succinyl-6-hydroxy-2,4-cyclohexadiene-1-carboxylate → H2O + o-Succinylbenzoate  (cytosol)
   Genes: 882868.3.2753.peg
   MetaNetX MNXR4945

20. o-succinylbenzoate-CoA ligase, EC 6.2.1.26
   ATP + CoA + o-Succinylbenzoate → AMP + Diphosphate + O-Succinylbenzoyl-CoA  (cytosol)
   Genes: 882868.3.2754.peg
   MetaNetX MNXR4944

21. 1,4-dihydroxy-2-naphthoyl-CoA synthase
   H+ + O-Succinylbenzoyl-CoA → 1,4-Dihydroxy-2-naphthoyl-CoA + H2O  (cytosol)
   Genes: SEEM8286_RS36460

22. 1,4-dihydroxy-2-naphthoyl-CoA hydrolase
   1,4-Dihydroxy-2-naphthoyl-CoA + H2O → CoA + 1,4-Dihydroxy-2-naphthoate + H+  (cytosol)
   Genes: 882868.3.3669.peg

23. 1,4-dihydroxy-2-naphthoate octaprenyltransferase
   1,4-Dihydroxy-2-naphthoate + all-trans-Octaprenyl diphosphate → 2-Demethylmenaquinone 8 + CO2 + H+ + Diphosphate  (cytosol)
   Genes: 882868.3.2835.peg

24. naphthoate synthase, EC 4.1.3.36
   O-Succinylbenzoyl-CoA → CoA + 1,4-Dihydroxy-2-naphthoate  (cytosol)
   Genes: 882868.3.2752.peg
   MetaNetX MNXR3857

Genes: 882868.3.2314_16.peg, 882868.3.1071.peg, 882868.3.3002.peg, 882868.3.64_1.peg, 882868.3.2835.peg, SEEM8286_RS36460, 882868.3.2779_11.peg, 882868.3.358_11.peg, 882868.3.65_4.peg, 882868.3.2749.peg, 882868.3.3669.peg, 882868.3.1072.peg, 882868.3.2752.peg, 882868.3.3010_6.peg, 882868.3.2750.peg, 882868.3.2751.peg, 882868.3.2754.peg, 882868.3.2753.peg